Metabolic pathways - Bombiscardovia apis (part 3 of 3)
KEGG pathway bapk01100
Organism: Bombiscardovia apis (Prokaryotes > Bacteria > Actinomycetota > Bombiscardovia)
Projected from a reference pathway through KEGG orthologs, so not all of it need apply to this organism.
Only part of this genome's gene assignments is listed here.

Further reactions
D-Fructose <=> D-Fructose 1-phosphate. Protein N(pi)-phospho-L-histidine + D-Fructose <=> Protein histidine + D-Fructose 1-phosphate (R03232, EC 2.7.1.202). Catalysed by fructose PTS system EIIA component: KIMH_00240; fructose PTS system EIIB component: KIMH_00250; fructose PTS system EIIBC or EIIC component: KIMH_00260.
alpha-D-Glucose <=> beta-D-Glucose (R01602, EC 5.1.3.3). Catalysed by aldose 1-epimerase: KIMH_09550.
beta-D-Glucose <=> beta-D-Glucose 6-phosphate. ATP + beta-D-Glucose <=> ADP + beta-D-Glucose 6-phosphate (R01600, EC 2.7.1.2). Catalysed by glucokinase: KIMH_00830.
beta-D-Glucose <=> beta-D-Glucose 6-phosphate. Polyphosphate + beta-D-Glucose <=> Polyphosphate + beta-D-Glucose 6-phosphate (R02187, EC 2.7.1.63). Catalysed by polyphosphate glucokinase: ppgK.
CTP <=> CMP. CTP + H2O <=> CMP + Diphosphate (R00515, EC 3.6.1.-). Catalysed by nucleoside triphosphate pyrophosphatase: maf (KIMH_01730).
CMP <=> Cytidine. CMP + H2O <=> Cytidine + Orthophosphate (R00511, EC 3.1.3.5). Catalysed by 5'-nucleotidase: KIMH_08480.
Uridine <=> Uracil. Uridine + H2O <=> Uracil + D-Ribose (R01080, EC 3.2.2.3). Catalysed by inosine/uridine nucleosidase: rihB2.
dCTP <=> dUTP. dCTP + H2O <=> dUTP + Ammonia (R02325, EC 3.5.4.13). Catalysed by dCTP deaminase: dcd (KIMH_15060).
dUDP <=> dUMP. ATP + dUMP <=> ADP + dUDP (R02098, EC 2.7.4.9). Catalysed by dTMP kinase: KIMH_14400.
dUTP <=> UTP. UTP + Formate <=> dUTP + CO2 + H2O (R11635, EC 1.1.98.6). Catalysed by ribonucleoside-triphosphate reductase (formate): nrdD.
CTP <=> dCTP. CTP + Formate <=> dCTP + CO2 + H2O (R11636, EC 1.1.98.6). Catalysed by ribonucleoside-triphosphate reductase (formate): nrdD.
L-Serine <=> Dehydroalanine. L-Serine <=> Dehydroalanine + H2O (R00590, EC 4.3.1.17). Catalysed by L-serine dehydratase: sdhA_2, sdhB_2.
L-Serine <=> 5,10-Methylenetetrahydromethanopterin. L-Serine + 5,6,7,8-Tetrahydromethanopterin <=> 5,10-Methylenetetrahydromethanopterin + Glycine + H2O (R09099, EC 2.1.2.1). Catalysed by glycine hydroxymethyltransferase: glyA.
Hydroxyproline <=> L-1-Pyrroline-3-hydroxy-5-carboxylate. Hydroxyproline + NAD+ <=> L-1-Pyrroline-3-hydroxy-5-carboxylate + NADH + H+ (R03291, EC 1.5.1.2). Catalysed by pyrroline-5-carboxylate reductase: proC.
Hydroxyproline <=> L-1-Pyrroline-3-hydroxy-5-carboxylate. Hydroxyproline + NADP+ <=> L-1-Pyrroline-3-hydroxy-5-carboxylate + NADPH + H+ (R03293, EC 1.5.1.2). Catalysed by pyrroline-5-carboxylate reductase: proC.
alpha-D-Ribose 1-phosphate <=> D-Ribose 5-phosphate (R01057, EC 5.4.2.2). Catalysed by phosphoglucomutase: pgm.
UMP <=> UTP. UTP + H2O <=> UMP + Diphosphate (R00662, EC 3.6.1.-). Catalysed by nucleoside triphosphate pyrophosphatase: maf.
UMP <=> Uridine. UMP + H2O <=> Uridine + Orthophosphate (R00963, EC 3.1.3.5). Catalysed by 5'-nucleotidase: KIMH_08480.
UMP <=> Uracil. UMP + Diphosphate <=> Uracil + 5-Phospho-alpha-D-ribose 1-diphosphate (R00966, EC 2.4.2.9). Catalysed by uracil phosphoribosyltransferase: upp (KIMH_14680).
Thiamin diphosphate <=> Thiamin triphosphate. Thiamin diphosphate + ADP <=> Thiamin triphosphate + AMP (R11319, EC 2.7.4.3). Catalysed by adenylate kinase: adk.
Inositol 1-phosphate <=> myo-Inositol. Inositol 1-phosphate + H2O <=> myo-Inositol + Orthophosphate (R01185, EC 3.1.3.25). Catalysed by myo-inositol-1(or 4)-monophosphatase: KIMH_10490.
1-Phosphatidyl-D-myo-inositol <=> Phosphatidyl-myo-inositol monomannoside. GDP-D-mannose + 1-Phosphatidyl-D-myo-inositol <=> GDP + Phosphatidyl-myo-inositol monomannoside (R12038, EC 2.4.1.345). Catalysed by phosphatidyl-myo-inositol alpha-mannosyltransferase: pimA (KIMH_05550), KIMH_07990.
Phosphatidyl-myo-inositol monomannoside <=> Triacylated phosphatidyl-myo-inositol monomannoside. Acyl-CoA + Phosphatidyl-myo-inositol monomannoside <=> CoA + Triacylated phosphatidyl-myo-inositol monomannoside (R12039, EC 2.3.1.265). Catalysed by phosphatidylinositol dimannoside acyltransferase: KIMH_08000.
Phosphatidyl-myo-inositol dimannoside <=> Triacylated phosphatidyl-myo-inositol dimannoside. Acyl-CoA + Phosphatidyl-myo-inositol dimannoside <=> CoA + Triacylated phosphatidyl-myo-inositol dimannoside (R12042, EC 2.3.1.265). Catalysed by phosphatidylinositol dimannoside acyltransferase: KIMH_08000.
Menaquinone <=> Menaquinol. Menaquinone + H+ + NADH <=> Menaquinol + NAD+ (R02964, EC 1.6.5.2). Catalysed by NAD(P)H dehydrogenase (quinone): KIMH_05540.
Links Ubiquinol and Ubiquinone. 2 Ubiquinol + Oxygen + 4 H+ <=> 2 Ubiquinone + 2 H2O + 4 H+ (R11325, EC 7.1.1.7). Catalysed by cytochrome bd ubiquinol oxidase subunit I: KIMH_02500; cytochrome bd ubiquinol oxidase subunit II: KIMH_02510.
meso-2,6-Diaminoheptanedioate <=> UDP-N-acetylmuramoyl-L-alanyl-gamma-D-glutamyl-meso-2,6-diaminopimelate. ATP + UDP-N-acetylmuramoyl-L-alanyl-D-glutamate + meso-2,6-Diaminoheptanedioate <=> ADP + Orthophosphate + UDP-N-acetylmuramoyl-L-alanyl-gamma-D-glutamyl-meso-2,6-diaminopimelate (R02788, EC 6.3.2.13). Catalysed by UDP-N-acetylmuramoyl-L-alanyl-D-glutamate--2,6-diaminopimelate ligase: mur (KIMH_09590).
UDP-N-acetylmuramoyl-L-alanyl-gamma-D-glutamyl-meso-2,6-diaminopimelate <=> UDP-N-acetylmuramoyl-L-alanyl-D-glutamyl-6-carboxy-L-lysyl-D-alanyl-D-alanine. ATP + UDP-N-acetylmuramoyl-L-alanyl-gamma-D-glutamyl-meso-2,6-diaminopimelate + D-Alanyl-D-alanine <=> ADP + Orthophosphate + UDP-N-acetylmuramoyl-L-alanyl-D-glutamyl-6-carboxy-L-lysyl-D-alanyl-D-alanine (R04617, EC 6.3.2.10). Catalysed by UDP-N-acetylmuramoyl-tripeptide--D-alanyl-D-alanine ligase: murF (KIMH_05030).
UDP-N-acetylmuramoyl-L-alanyl-D-glutamyl-6-carboxy-L-lysyl-D-alanyl-D-alanine <=> Undecaprenyl-diphospho-N-acetylmuramoyl-L-alanyl-D-glutamyl-meso-2,6-diaminopimeloyl-D-alanyl-D-alanine. UDP-N-acetylmuramoyl-L-alanyl-D-glutamyl-6-carboxy-L-lysyl-D-alanyl-D-alanine + di-trans,poly-cis-Undecaprenyl phosphate <=> UMP + Undecaprenyl-diphospho-N-acetylmuramoyl-L-alanyl-D-glutamyl-meso-2,6-diaminopimeloyl-D-alanyl-D-alanine (R05630, EC 2.7.8.13). Catalysed by phospho-N-acetylmuramoyl-pentapeptide-transferase: mraY (KIMH_05040).
Undecaprenyl-diphospho-N-acetylmuramoyl-L-alanyl-D-glutamyl-meso-2,6-diaminopimeloyl-D-alanyl-D-alanine <=> Undecaprenyl-diphospho-N-acetylmuramoyl-(N-acetylglucosamine)-L-alanyl-D-glutamyl-meso-2,6-diaminopimeloyl-D-alanyl-D-alanine. Undecaprenyl-diphospho-N-acetylmuramoyl-L-alanyl-D-glutamyl-meso-2,6-diaminopimeloyl-D-alanyl-D-alanine + UDP-N-acetyl-alpha-D-glucosamine <=> Undecaprenyl-diphospho-N-acetylmuramoyl-(N-acetylglucosamine)-L-alanyl-D-glutamyl-meso-2,6-diaminopimeloyl-D-alanyl-D-alanine + UDP (R05032, EC 2.4.1.227). Catalysed by UDP-N-acetylglucosamine--N-acetylmuramyl-(pentapeptide) pyrophosphoryl-undecaprenol N-acetylglucosamine transferase: murG (KIMH_05070).
Sucrose <=> D-Glucose + D-Fructose. Sucrose + H2O <=> D-Fructose + D-Glucose (R00801, EC 3.2.1.26). Catalysed by beta-fructofuranosidase: cscA (KIMH_04670).
alpha,alpha-Trehalose <=> D-Glucose. alpha,alpha-Trehalose + Orthophosphate <=> D-Glucose + beta-D-Glucose 1-phosphate (R02727, EC 2.4.1.64). Catalysed by alpha,alpha-trehalose phosphorylase: KIMH_14040.
UDP-glucose <=> alpha,alpha'-Trehalose 6-phosphate. UDP-glucose + alpha-D-Glucose 6-phosphate <=> UDP + alpha,alpha'-Trehalose 6-phosphate (R02737, EC 2.4.1.15). Catalysed by trehalose 6-phosphate synthase/phosphatase: KIMH_00930.
alpha,alpha'-Trehalose 6-phosphate <=> alpha,alpha-Trehalose. alpha,alpha'-Trehalose 6-phosphate + H2O <=> alpha,alpha-Trehalose + Orthophosphate (R02778, EC 3.1.3.12). Catalysed by trehalose 6-phosphate synthase/phosphatase: KIMH_00930.
Cellobiose <=> D-Glucose. Cellobiose + H2O <=> 2 D-Glucose (R00306, EC 3.2.1.21). Catalysed by beta-glucosidase: KIMH_00170, KIMH_00180, KIMH_12380.
Cellodextrin <=> Cellobiose. Cellodextrin + (n-2) H2O <=> (n-2) D-Glucose + Cellobiose (R02887, EC 3.2.1.21). Catalysed by beta-glucosidase: KIMH_00170, KIMH_00180, KIMH_12380.
beta-D-Glucoside <=> D-Glucose. beta-D-Glucoside + H2O <=> D-Glucose + ROH (R03527, EC 3.2.1.21). Catalysed by beta-glucosidase: KIMH_00170, KIMH_00180, KIMH_12380.
L-Arabinose <=> L-Ribulose (R01761, EC 5.3.1.4). Catalysed by L-arabinose isomerase: araA (KIMH_03430).
Nicotinate D-ribonucleotide <=> Nicotinate. Nicotinate D-ribonucleotide + Diphosphate + ADP + Orthophosphate <=> Nicotinate + 5-Phospho-alpha-D-ribose 1-diphosphate + ATP + H2O + H+ (R01724, EC 6.3.4.21). Catalysed by nicotinate phosphoribosyltransferase: KIMH_03270.
Nicotinate D-ribonucleotide <=> Deamino-NAD+. Deamino-NAD+ + H2O <=> AMP + Nicotinate D-ribonucleotide (R03004, EC 3.6.1.22). Catalysed by NAD+ diphosphatase: KIMH_03620.
Nicotinate D-ribonucleotide <=> Nicotinate D-ribonucleoside. Nicotinate D-ribonucleotide + H2O <=> Nicotinate D-ribonucleoside + Orthophosphate (R03346, EC 3.1.3.5). Catalysed by 5'-nucleotidase: KIMH_08480.
NAD+ <=> NADP+. ATP + NAD+ <=> ADP + NADP+ (R00104, EC 2.7.1.23). Catalysed by NAD+ kinase: nadK (KIMH_08610).
NAD+ <=> Nicotinamide. NAD+ + Histone N6-acetyl-L-lysine + H2O <=> Nicotinamide + Histone-L-lysine + O-Acetyl-ADP-ribose + H+ (R10633, EC 2.3.1.286). Catalysed by NAD-dependent protein deacetylase/lipoamidase: KIMH_00940.
NAD+ <=> Nicotinamide. NAD+ + Protein N6-acetyl-L-lysine + H2O <=> Nicotinamide + Protein lysine + O-Acetyl-ADP-ribose + H+ (R10634, EC 2.3.1.286). Catalysed by NAD-dependent protein deacetylase/lipoamidase: KIMH_00940.
dGDP <=> dGTP. dGTP + Pyruvate <=> dGDP + Phosphoenolpyruvate (R01858, EC 2.7.1.40). Catalysed by pyruvate kinase: pyk.
dGDP <=> dGMP. ATP + dGMP <=> ADP + dGDP (R02090, EC 2.7.4.8). Catalysed by guanylate kinase: gmk.
L-Alanine <=> D-Alanine (R00401, EC 5.1.1.1). Catalysed by alanine racemase: alr (KIMH_10750).
Pyridoxamine phosphate <=> Pyridoxamine. ATP + Pyridoxamine <=> ADP + Pyridoxamine phosphate (R02493, EC 2.7.1.35). Catalysed by pyridoxine kinase: KIMH_05360.
D-Gluconic acid <=> 6-Phospho-D-gluconate. ATP + D-Gluconic acid <=> ADP + 6-Phospho-D-gluconate (R01737, EC 2.7.1.12). Catalysed by gluconokinase: KIMH_13600.
dTTP <=> dTMP. dTTP + H2O <=> dTMP + Diphosphate (R11323, EC 3.6.1.-). Catalysed by nucleoside triphosphate pyrophosphatase: maf.
Thymidine <=> dTMP. dTMP + H2O <=> Thymidine + Orthophosphate (R01569, EC 3.1.3.5). Catalysed by 5'-nucleotidase: KIMH_08480.
Biotin <=> Biotinyl-5'-AMP. ATP + Biotin <=> Diphosphate + Biotinyl-5'-AMP (R01074, EC 6.3.4.15). Catalysed by BirA family transcriptional regulator, biotin operon repressor / biotin---[acetyl-CoA-carboxylase] ligase: KIMH_13950.
Biotinyl-5'-AMP <=> Holo-[carboxylase]. Biotinyl-5'-AMP + Apo-[carboxylase] <=> AMP + Holo-[carboxylase] (R05145, EC 6.3.4.15). Catalysed by BirA family transcriptional regulator, biotin operon repressor / biotin---[acetyl-CoA-carboxylase] ligase: KIMH_13950.
Tetrahydrobiopterin <=> 7,8-Dihydrobiopterin. Tetrahydrobiopterin + NADP+ <=> 7,8-Dihydrobiopterin + NADPH + H+ (R11765, EC 1.5.1.3). Catalysed by dihydrofolate reductase: dfrA.
Naringenin <=> Naringenin 7-O-beta-D-glucoside. Naringenin 7-O-beta-D-glucoside + H2O <=> Naringenin + beta-D-Glucose (R13081, EC 3.2.1.21). Catalysed by beta-glucosidase: KIMH_00170, KIMH_00180, KIMH_12380.
(S)-4-Hydroxymandelonitrile <=> Dhurrin. Dhurrin + H2O <=> (S)-4-Hydroxymandelonitrile + beta-D-Glucose (R10035, EC 3.2.1.21). Catalysed by beta-glucosidase: KIMH_00170, KIMH_00180, KIMH_12380.
N-Acylsphingosine <=> Glucosylceramide. Glucosylceramide + H2O <=> D-Glucose + N-Acylsphingosine (R01498, EC 3.2.1.45). Catalysed by glucosylceramidase: KIMH_13020, KIMH_13030.
Reduced FMN <=> FMN. Reduced FMN + NADP+ <=> FMN + NADPH + H+ (R05706, EC 1.5.1.38). Catalysed by FMN reductase (NADPH): KIMH_00970.
Propanoate <=> Propanoyl phosphate. ATP + Propanoate <=> ADP + Propanoyl phosphate (R01353, EC 2.7.2.1). Catalysed by acetate kinase: ack_1, ack_2.
myo-Inositol 4-phosphate <=> myo-Inositol. myo-Inositol 4-phosphate + H2O <=> myo-Inositol + Orthophosphate (R01186, EC 3.1.3.25). Catalysed by myo-inositol-1(or 4)-monophosphatase: KIMH_10490.
Agmatine <=> N-Carbamoylputrescine. Agmatine + H2O <=> N-Carbamoylputrescine + Ammonia (R01416, EC 3.5.3.12). Catalysed by agmatine deiminase: aguA1 (KIMH_04110).
Putrescine <=> N-Acetylputrescine. Acetyl-CoA + Putrescine <=> CoA + N-Acetylputrescine (R01154, EC 2.3.1.57). Catalysed by diamine N-acetyltransferase: KIMH_00200.
3,4-Dihydroxymandelaldehyde <=> 3,4-Dihydroxyphenylethyleneglycol. 3,4-Dihydroxyphenylethyleneglycol + NAD+ <=> 3,4-Dihydroxymandelaldehyde + NADH + H+ (R04880, EC 1.1.1.1). Catalysed by acetaldehyde dehydrogenase / alcohol dehydrogenase: adh2_2.
D-Galactose <=> D-Tagatose (R13545, EC 5.3.1.4). Catalysed by L-arabinose isomerase: araA.
UDP-L-arabinose <=> UDP-L-arabinofuranose (R09009, EC 5.4.99.9). Catalysed by UDP-galactopyranose mutase: gif.
Arabinan <=> L-Arabinose. Arabinan + H2O <=> Arabinan + L-Arabinose (R01762, EC 3.2.1.55). Catalysed by alpha-L-arabinofuranosidase: abfA2 (KIMH_00600).
Raffinose <=> Melibiose. Raffinose + H2O <=> Melibiose + D-Fructose (R02410, EC 3.2.1.26). Catalysed by beta-fructofuranosidase: cscA.
Stachyose <=> D-Gal alpha 1->6D-Gal alpha 1->6D-Glucose. Stachyose + H2O <=> D-Gal alpha 1->6D-Gal alpha 1->6D-Glucose + D-Fructose (R03635, EC 3.2.1.26). Catalysed by beta-fructofuranosidase: cscA.
sn-Glycerol 3-phosphate <=> Glycerol. sn-Glycerol 3-phosphate + H2O <=> Glycerol + Orthophosphate (R00841, EC 3.1.3.21). Catalysed by glycerol-1-phosphatase: KIMH_09830.
sn-Glycerol 3-phosphate <=> Glycerone phosphate. sn-Glycerol 3-phosphate + NAD+ <=> Glycerone phosphate + NADH + H+ (R00842, EC 1.1.1.94). Catalysed by glycerol-3-phosphate dehydrogenase (NAD(P)+): gpsA (KIMH_02610).
sn-Glycerol 3-phosphate <=> Glycerone phosphate. sn-Glycerol 3-phosphate + NADP+ <=> Glycerone phosphate + NADPH + H+ (R00844, EC 1.1.1.94). Catalysed by glycerol-3-phosphate dehydrogenase (NAD(P)+): gpsA.
N-Acetyl-D-glucosamine 6-phosphate <=> D-Glucosamine 6-phosphate. N-Acetyl-D-glucosamine 6-phosphate + H2O <=> D-Glucosamine 6-phosphate + Acetate (R02059, EC 3.5.1.25). Catalysed by N-acetylglucosamine-6-phosphate deacetylase: nagA (KIMH_00810).
CDP-diacylglycerol <=> Phosphatidylglycerophosphate. CDP-diacylglycerol + sn-Glycerol 3-phosphate <=> CMP + Phosphatidylglycerophosphate (R01801, EC 2.7.8.5). Catalysed by CDP-diacylglycerol---glycerol-3-phosphate 3-phosphatidyltransferase: KIMH_08010, pgsA3 (KIMH_09160).
CDP-diacylglycerol + Phosphatidylglycerol <=> Cardiolipin. Phosphatidylglycerol + CDP-diacylglycerol <=> Cardiolipin + CMP (R02030, EC 2.7.8.41). Catalysed by cardiolipin synthase (CMP-forming): pgsA (KIMH_07460).
D-Glucose 6-phosphate <=> D-Glucose. ATP + D-Glucose <=> ADP + D-Glucose 6-phosphate (R00299, EC 2.7.1.2). Catalysed by glucokinase: KIMH_00830.
D-Glucose 6-phosphate <=> D-Fructose 6-phosphate (R00771, EC 5.3.1.9). Catalysed by glucose-6-phosphate isomerase: gpi.
D-Glucose 6-phosphate <=> 1D-myo-Inositol 3-phosphate (R07324, EC 5.5.1.4). Catalysed by myo-inositol-1-phosphate synthase: KIMH_14500.
Cys-Gly <=> Glycine + L-Cysteine. Cys-Gly + H2O <=> L-Cysteine + Glycine (R00899, EC 3.4.11.2). Catalysed by aminopeptidase N: pepN (KIMH_04210).
R-S-Cysteinylglycine <=> S-Substituted L-cysteine. R-S-Cysteinylglycine + H2O <=> S-Substituted L-cysteine + Glycine (R04951, EC 3.4.11.2). Catalysed by aminopeptidase N: pepN.
L-Asparagine <=> L-Aspartate. ATP + L-Aspartate + L-Glutamine + H2O <=> AMP + Diphosphate + L-Asparagine + L-Glutamate (R00578, EC 6.3.5.4). Catalysed by asparagine synthase (glutamine-hydrolysing): asnH (KIMH_00510).
ITP <=> IMP. ITP + H2O <=> IMP + Diphosphate (R00720, EC 3.6.1.66). Catalysed by XTP/dITP diphosphohydrolase: KIMH_03300.
Ethanol <=> Acetaldehyde. Ethanol + NAD+ <=> Acetaldehyde + NADH + H+ (R00754, EC 1.1.1.1). Catalysed by acetaldehyde dehydrogenase / alcohol dehydrogenase: adh2_2.
Dolichyl phosphate D-mannose <=> GDP-mannose + Dolichyl phosphate. GDP-mannose + Dolichyl phosphate <=> GDP + Dolichyl phosphate D-mannose (R01009, EC 2.4.1.83). Catalysed by dolichol-phosphate mannosyltransferase: KIMH_03710.
D-Ribose <=> D-Ribose 5-phosphate. ATP + D-Ribose <=> ADP + D-Ribose 5-phosphate (R01051, EC 2.7.1.15). Catalysed by ribokinase: KIMH_01040, rbsK (KIMH_04340).
Butanal <=> Butanoyl-CoA. Butanal + CoA + NAD+ <=> Butanoyl-CoA + NADH + H+ (R01172, EC 1.2.1.10). Catalysed by acetaldehyde dehydrogenase / alcohol dehydrogenase: adh2_2.
Deoxycytidine <=> dCMP. dCMP + H2O <=> Deoxycytidine + Orthophosphate (R01664, EC 3.1.3.5). Catalysed by 5'-nucleotidase: KIMH_08480.
Nicotinamide-beta-riboside <=> Nicotinamide D-ribonucleotide. Nicotinamide D-ribonucleotide + H2O <=> Nicotinamide-beta-riboside + Orthophosphate (R02323, EC 3.1.3.5). Catalysed by 5'-nucleotidase: KIMH_08480.
Nicotinamide D-ribonucleotide <=> NAD+. NAD+ + H2O <=> AMP + Nicotinamide D-ribonucleotide (R00103, EC 3.6.1.22). Catalysed by NAD+ diphosphatase: KIMH_03620.
Nicotinamide D-ribonucleotide <=> NAD+. ATP + Nicotinamide D-ribonucleotide <=> Diphosphate + NAD+ (R00137, EC 2.7.7.18). Catalysed by nicotinate-nucleotide adenylyltransferase: nadD.
Nicotinamide D-ribonucleotide <=> Nicotinate D-ribonucleotide. Nicotinamide D-ribonucleotide + H2O <=> Nicotinate D-ribonucleotide + Ammonia (R02322, EC 3.5.1.42). Catalysed by nicotinamide-nucleotide amidase: KIMH_09150.
Deoxyuridine <=> dUMP. dUMP + H2O <=> Deoxyuridine + Orthophosphate (R02102, EC 3.1.3.5). Catalysed by 5'-nucleotidase: KIMH_08480.
(R)-S-Lactoylglutathione <=> Methylglyoxal. (R)-S-Lactoylglutathione <=> Glutathione + Methylglyoxal (R02530, EC 4.4.1.5). Catalysed by lactoylglutathione lyase: gloA2 (KIMH_14920).
beta-D-Fructose 6-phosphate <=> alpha-D-Glucose 6-phosphate. alpha-D-Glucose 6-phosphate <=> beta-D-Fructose 6-phosphate (R02740, EC 5.3.1.9). Catalysed by glucose-6-phosphate isomerase: gpi.
2-Deoxy-D-ribose 5-phosphate <=> Deoxyribose. 2-Deoxy-D-ribose 5-phosphate + ADP <=> Deoxyribose + ATP (R02750, EC 2.7.1.15). Catalysed by ribokinase: KIMH_01040, rbsK.
UDP-N-acetylmuramoyl-L-alanine <=> UDP-N-acetylmuramoyl-L-alanyl-D-glutamate. ATP + UDP-N-acetylmuramoyl-L-alanine + D-Glutamate <=> ADP + Orthophosphate + UDP-N-acetylmuramoyl-L-alanyl-D-glutamate (R02783, EC 6.3.2.9). Catalysed by UDP-N-acetylmuramoylalanine--D-glutamate ligase: murD (KIMH_05050).
UDP-N-acetylmuramoyl-L-alanyl-gamma-D-glutamyl-L-lysine <=> UDPMurNAc(oyl-L-Ala-D-gamma-Glu-L-Lys-D-Ala-D-Ala). ATP + UDP-N-acetylmuramoyl-L-alanyl-gamma-D-glutamyl-L-lysine + D-Alanyl-D-alanine <=> ADP + Orthophosphate + UDPMurNAc(oyl-L-Ala-D-gamma-Glu-L-Lys-D-Ala-D-Ala) (R04573, EC 6.3.2.10). Catalysed by UDP-N-acetylmuramoyl-tripeptide--D-alanyl-D-alanine ligase: murF.
UDPMurNAc(oyl-L-Ala-D-gamma-Glu-L-Lys-D-Ala-D-Ala) <=> MurAc(oyl-L-Ala-D-gamma-Glu-L-Lys-D-Ala-D-Ala)-diphospho-undecaprenol. UDPMurNAc(oyl-L-Ala-D-gamma-Glu-L-Lys-D-Ala-D-Ala) + di-trans,poly-cis-Undecaprenyl phosphate <=> UMP + MurAc(oyl-L-Ala-D-gamma-Glu-L-Lys-D-Ala-D-Ala)-diphospho-undecaprenol (R05629, EC 2.7.8.13). Catalysed by phospho-N-acetylmuramoyl-pentapeptide-transferase: mraY.
MurAc(oyl-L-Ala-D-gamma-Glu-L-Lys-D-Ala-D-Ala)-diphospho-undecaprenol <=> Undecaprenyl-diphospho-N-acetylmuramoyl-(N-acetylglucosamine)-L-alanyl-gamma-D-glutamyl-L-lysyl-D-alanyl-D-alanine. MurAc(oyl-L-Ala-D-gamma-Glu-L-Lys-D-Ala-D-Ala)-diphospho-undecaprenol + UDP-N-acetyl-alpha-D-glucosamine <=> Undecaprenyl-diphospho-N-acetylmuramoyl-(N-acetylglucosamine)-L-alanyl-gamma-D-glutamyl-L-lysyl-D-alanyl-D-alanine + UDP (R05662, EC 2.4.1.227). Catalysed by UDP-N-acetylglucosamine--N-acetylmuramyl-(pentapeptide) pyrophosphoryl-undecaprenol N-acetylglucosamine transferase: murG.
Undecaprenyl-diphospho-N-acetylmuramoyl-(N-acetylglucosamine)-L-alanyl-gamma-D-glutamyl-L-lysyl-D-alanyl-D-alanine <=> Undecaprenyl-diphospho-N-acetylmuramoyl-(N-acetylglucosamine)-L-alanyl-D-isoglutaminyl-L-lysyl-D-alanyl-D-alanine. ATP + Undecaprenyl-diphospho-N-acetylmuramoyl-(N-acetylglucosamine)-L-alanyl-gamma-D-glutamyl-L-lysyl-D-alanyl-D-alanine + Ammonia <=> ADP + Orthophosphate + Undecaprenyl-diphospho-N-acetylmuramoyl-(N-acetylglucosamine)-L-alanyl-D-isoglutaminyl-L-lysyl-D-alanyl-D-alanine (R05030, EC 6.3.5.13). Catalysed by lipid II isoglutaminyl synthase (glutamine-hydrolysing): KIMH_14770; lipid II isoglutaminyl synthase (glutamine-hydrolysing): KIMH_14780.
XTP <=> Xanthosine 5'-phosphate. XTP + H2O <=> Xanthosine 5'-phosphate + Diphosphate (R02720, EC 3.6.1.66). Catalysed by XTP/dITP diphosphohydrolase: KIMH_03300.
Pantetheine <=> Pantetheine 4'-phosphate. ATP + Pantetheine <=> ADP + Pantetheine 4'-phosphate (R02971, EC 2.7.1.33). Catalysed by type III pantothenate kinase: coaX.
3-Mercaptolactate <=> Mercaptopyruvate. 3-Mercaptolactate + NAD+ <=> Mercaptopyruvate + NADH + H+ (R03104, EC 1.1.1.27). Catalysed by L-lactate dehydrogenase: ldh.
UDP-N-acetylmuramoyl-L-alanine <=> UDP-N-acetylmuramate. ATP + UDP-N-acetylmuramate + L-Alanine <=> ADP + Orthophosphate + UDP-N-acetylmuramoyl-L-alanine (R03193, EC 6.3.2.8). Catalysed by UDP-N-acetylmuramate--alanine ligase: murC (KIMH_05080).
2-Carboxy-2,5-dihydro-5-oxofuran-2-acetate <=> 2-Oxo-2,3-dihydrofuran-5-acetate. 2-Carboxy-2,5-dihydro-5-oxofuran-2-acetate <=> 2-Oxo-2,3-dihydrofuran-5-acetate + CO2 (R03470, EC 4.1.1.44). Catalysed by 4-carboxymuconolactone decarboxylase: KIMH_03220, pcaC (KIMH_14890), KIMH_15250.
Carbamate <=> Carbamoyl phosphate. ATP + Carbamate <=> ADP + Carbamoyl phosphate (R01395, EC 2.7.2.2). Catalysed by carbamate kinase: arcC.
D-Allulose 6-phosphate <=> D-Fructose 6-phosphate (R09031, EC 5.1.3.-). Catalysed by D-allulose-6-phosphate 3-epimerase: KIMH_00270.
L-Selenocysteine <=> L-Alanine + Hydrogen selenide. L-Selenocysteine + Reduced acceptor <=> Hydrogen selenide + L-Alanine + Acceptor (R03599, EC 4.4.1.16). Catalysed by cysteine desulfurase / selenocysteine lyase: iscS (KIMH_07050).
Phylloquinone <=> Phylloquinol. Phylloquinone + NADH + H+ <=> Phylloquinol + NAD+ (R03816, EC 1.6.5.2). Catalysed by NAD(P)H dehydrogenase (quinone): KIMH_05540.
Glutaminyl-tRNA <=> L-Glutamyl-tRNA(Gln). Glutaminyl-tRNA + L-Glutamate + Orthophosphate + ADP <=> L-Glutamyl-tRNA(Gln) + L-Glutamine + ATP + H2O (R03905, EC 6.3.5.7). Catalysed by aspartyl-tRNA(Asn)/glutamyl-tRNA(Gln) amidotransferase subunit A: gatA (KIMH_01330); aspartyl-tRNA(Asn)/glutamyl-tRNA(Gln) amidotransferase subunit B: gatB (KIMH_01340); aspartyl-tRNA(Asn)/glutamyl-tRNA(Gln) amidotransferase subunit C: gatC (KIMH_01320).
L-Selenocystathionine <=> Selenohomocysteine. L-Selenocystathionine + H2O <=> Selenohomocysteine + Ammonia + Pyruvate (R04941, EC 4.4.1.13). Catalysed by cysteine-S-conjugate beta-lyase: KIMH_04450.
Selenohomocysteine <=> L-Selenomethionine. Selenohomocysteine + 5-Methyltetrahydropteroyltri-L-glutamate <=> L-Selenomethionine + Tetrahydropteroyltri-L-glutamate (R09365, EC 2.1.1.14). Catalysed by 5-methyltetrahydropteroyltriglutamate--homocysteine methyltransferase: metE.
L-Selenomethionine <=> Selenomethionyl-tRNA(Met). ATP + L-Selenomethionine + tRNA(Met) <=> AMP + Diphosphate + Selenomethionyl-tRNA(Met) (R04773, EC 6.1.1.10). Catalysed by methionyl-tRNA synthetase: metG (KIMH_14080).
trans-3-Chloroallyl aldehyde <=> trans-3-Chloro-2-propene-1-ol. trans-3-Chloro-2-propene-1-ol + NAD+ <=> trans-3-Chloroallyl aldehyde + NADH + H+ (R05233, EC 1.1.1.1). Catalysed by acetaldehyde dehydrogenase / alcohol dehydrogenase: adh2_2.
cis-3-Chloroallyl aldehyde <=> cis-3-Chloro-2-propene-1-ol. cis-3-Chloro-2-propene-1-ol + NAD+ <=> cis-3-Chloroallyl aldehyde + NADH + H+ (R05234, EC 1.1.1.1). Catalysed by acetaldehyde dehydrogenase / alcohol dehydrogenase: adh2_2.
L-Allothreonine <=> Glycine. L-Allothreonine <=> Glycine + Acetaldehyde (R06171, EC 4.1.2.48). Catalysed by threonine aldolase: KIMH_10660.
(R)-Lipoate <=> Lipoyl-AMP. ATP + (R)-Lipoate <=> Diphosphate + Lipoyl-AMP (R07770, EC 6.3.1.20). Catalysed by lipoate---protein ligase: lplA.
Linamarin <=> Acetone cyanohydrin. Linamarin + H2O <=> Acetone cyanohydrin + beta-D-Glucose (R10040, EC 3.2.1.21). Catalysed by beta-glucosidase: KIMH_00170, KIMH_00180, KIMH_12380.
(S)-2-Aminobutanoate <=> 2-Oxobutanoate. (S)-2-Aminobutanoate + 2-Oxoglutarate <=> 2-Oxobutanoate + L-Glutamate (R10991, EC 2.6.1.42). Catalysed by branched-chain amino acid aminotransferase: ilvE.
(R)-Lipoate <=> Enzyme N6-(lipoyl)lysine. ATP + (R)-Lipoate + [Lipoyl-carrier protein]-L-lysine <=> Protein N6-(lipoyl)lysine + AMP + Diphosphate (R11143, EC 6.3.1.20). Catalysed by lipoate---protein ligase: lplA.
(R)-Lipoate <=> Lipoylprotein. ATP + (R)-Lipoate + Glycine cleavage system H <=> Lipoylprotein + AMP + Diphosphate (R12433, EC 6.3.1.20). Catalysed by lipoate---protein ligase: lplA.
Dihydrolipoate <=> Dihydrolipoyl-AMP. ATP + Dihydrolipoate <=> Dihydrolipoyl-AMP + Diphosphate (R12434). Catalysed by lipoate---protein ligase: lplA.
Daidzin <=> Daidzein. Daidzin + H2O <=> Daidzein + beta-D-Glucose (R13051, EC 3.2.1.21). Catalysed by beta-glucosidase: KIMH_00170, KIMH_00180, KIMH_12380.

Other genes on the map
atpB (KIMH_01540): F-type H+-transporting ATPase subunit a [K02108]
atpF (KIMH_01560): F-type H+-transporting ATPase subunit b [K02109]
atpE (KIMH_01550): F-type H+-transporting ATPase subunit c [K02110]
atpA (KIMH_01580): ATP synthase subunit alpha [K02111; EC 7.1.2.2, 7.2.2.1]
atpD (KIMH_01600): ATP synthase subunit beta [K02112; EC 7.1.2.2, 7.2.2.1]
atpH (KIMH_01570): F-type H+-transporting ATPase subunit delta [K02113]
atpC (KIMH_01610): F-type H+-transporting ATPase subunit epsilon [K02114]
atpG (KIMH_01590): F-type H+-transporting ATPase subunit gamma [K02115]
nagB (KIMH_00820): glucosamine-6-phosphate deaminase [K02564; EC 3.5.99.6]
ftsI (KIMH_05010): cell division protein [K03587; EC 3.4.16.4]
ndh1 (KIMH_02490): NADH dehydrogenase [K03885; EC 1.6.5.9]
pbp (KIMH_00540): penicillin-binding protein A [K05364]
KIMH_11490: D-alanyl-D-alanine carboxypeptidase [K07259; EC 3.4.16.4, 3.4.21.-]

Modules complete in this genome
C10-C20 isoprenoid biosynthesis, bacteria (M00364)
C10-C20 isoprenoid biosynthesis, archaea (M00365)
beta-Oxidation, acyl-CoA synthesis (M00086)
C1-unit interconversion, prokaryotes (M00140)
Glycolysis, core module involving three-carbon compounds (M00002)
Pentose phosphate pathway (Pentose phosphate cycle) (M00004)
PRPP biosynthesis, ribose-5P => PRPP (M00005)
Pentose phosphate pathway, oxidative phase, glucose-6P => ribulose-5P (M00006)
Pentose phosphate pathway, non-oxidative phase, fructose-6P => ribose-5P (M00007)
Proline biosynthesis, glutamate => proline (M00015)
UDP-Glc biosynthesis, Glc => UDP-Glc (M00549)
Galactose degradation, Leloir pathway, galactose => alpha-D-glucose-1P (M00632)
UDP-Gal biosynthesis, Gal => UDP-Gal (M00554)
F-type ATPase, prokaryotes and chloroplasts (M00157)
Phosphate acetyltransferase-acetate kinase pathway, acetyl-CoA => acetate (M00579)
Fatty acid biosynthesis, elongation (M00083)
dTDP-L-Rha biosynthesis, Glc-1P => dTDP-L-Rha (M00793)
UDP-GlcNAc biosynthesis, prokaryotes, Fru-6P => UDP-GlcNAc (M00909)
UDP-MurNAc biosynthesis, Fru-6P => UDP-MurNAc (M00995)
UDP-Galf biosynthesis, UDP-Glc => UDP-Galf (M01004)

Related pathways
Glycolysis / Gluconeogenesis; Citrate cycle (TCA cycle); Pentose phosphate pathway; Pentose and glucuronate interconversions; Fructose and mannose metabolism; Galactose metabolism; Ascorbate and aldarate metabolism; Fatty acid biosynthesis; Fatty acid degradation; Ubiquinone and other terpenoid-quinone biosynthesis; Oxidative phosphorylation; Arginine biosynthesis; Purine metabolism; Pyrimidine metabolism; Alanine, aspartate and glutamate metabolism; Glycine, serine and threonine metabolism; Cysteine and methionine metabolism; Valine, leucine and isoleucine degradation; Valine, leucine and isoleucine biosynthesis; Lysine biosynthesis; Arginine and proline metabolism; Carbapenem biosynthesis; Phenylalanine, tyrosine and tryptophan biosynthesis; Taurine and hypotaurine metabolism; Selenocompound metabolism; Cyanoamino acid metabolism; D-Amino acid metabolism; Glutathione metabolism; Starch and sucrose metabolism; Other types of O-glycan biosynthesis; Mannose type O-glycan biosynthesis; Amino sugar and nucleotide sugar metabolism; Streptomycin biosynthesis; Polyketide sugar unit biosynthesis; Acarbose and validamycin biosynthesis; O-Antigen nucleotide sugar biosynthesis; O-Antigen repeat unit biosynthesis; Exopolysaccharide biosynthesis; Peptidoglycan biosynthesis; Teichoic acid biosynthesis; Glycerolipid metabolism; Inositol phosphate metabolism; Glycerophospholipid metabolism; Sphingolipid metabolism; Pyruvate metabolism; Chloroalkane and chloroalkene degradation; Naphthalene degradation; Glyoxylate and dicarboxylate metabolism; Propanoate metabolism; Butanoate metabolism; One carbon pool by folate; Methane metabolism; Carbon fixation by Calvin cycle; Other carbon fixation pathways; Thiamine metabolism; Riboflavin metabolism; Vitamin B6 metabolism; Nicotinate and nicotinamide metabolism; Pantothenate and CoA biosynthesis; Biotin metabolism; Lipoic acid metabolism; Folate biosynthesis; Terpenoid backbone biosynthesis; Nitrogen metabolism; Degradation of flavonoids; Biosynthesis of various plant secondary metabolites
